Path2Models BMID000000141122: Biotin metabolism
Organism: Brucella canis HSK A52141
16 reactions and 23 genes.
The model assigns no subsystems; reactions are grouped by the KEGG pathway of their KEGG reaction, so a group may be only a fragment of its pathway. Arrows are two-way because the pipeline did not curate directions.

- H(+) + AMP + Holo-[carboxylase] ⇌ biotinyl-5'-AMP + Apo-[carboxylase] in the intracellular. Biotinyl-5'-AMP:apo-[carboxylase] ligase (AMP-forming) (EC 6.3.4.10, 6.3.4.11, 6.3.4.15, 6.3.4.9), encoded by BCA52141_I0424. KEGG R05145.
- H(+) + ATP + biotin ⇌ diphosphate(3-) + biotinyl-5'-AMP in the intracellular. biotin:CoA ligase (AMP-forming) (EC 6.2.1.11, 6.3.4.10, 6.3.4.11, 6.3.4.15, 6.3.4.9), encoded by BCA52141_I0424. KEGG R01074.
- diphosphate(3-) + AMP + pimeloyl-CoA(5-) ⇌ CoA + pimelate(2-) + ATP in the intracellular. 6-Carboxyhyxanoate:CoA ligase (AMP-forming) (EC 6.2.1.14), encoded by MetaCyc_GJV1_2485_MONOMER. KEGG R03209.
- 2 H(+) + dethiobiotin(1-) + 2 S-adenosyl-L-methionine + 2 e(-) + a sulfur acceptor ⇌ biotin + 2 5'-deoxyadenosine + 2 L-methionine zwitterion in the intracellular. dethiobiotin:sulfur sulfurtransferase (EC 2.8.1.6), encoded by BCA52141_II0484. KEGG R01078.
- 3 H(+) + dethiobiotin(1-) + ADP + phosphate ⇌ 7,8-diaminononanoate cation + CO(2) + ATP in the intracellular. 7,8-Diaminononanoate:carbon-dioxide cyclo-ligase (EC 6.3.3.3), encoded by BCA52141_II0488 or MetaCyc_GJV1_2486_MONOMER. KEGG R03182.
- H(+) + L-alanine zwitterion + pimeloyl-CoA(5-) ⇌ 8-amino-7-oxononanoic acid zwitterion + CoA + CO(2) in the intracellular. 6-Carboxyhexanoyl-CoA:L-alanine C-carboxyhexanoyltransferase (decarboxylating) (EC 2.3.1.47), encoded by BCA52141_II0486 or MetaCyc_GJV1_2485_MONOMER. KEGG R03210.
- 8-amino-7-oxononanoic acid zwitterion + S-adenosyl-L-methionine ⇌ 7,8-diaminononanoate cation + S-adenosyl-4-methylthio-2-oxobutanoate in the intracellular. S-Adenosyl-L-methionine:8-amino-7-oxononanoate aminotransferase (EC 2.6.1.62), encoded by BCA52141_II0490 or MetaCyc_GJV1_2487_MONOMER or MetaCyc_GJV1_3009_MONOMER or MetaCyc_GJV1_1288_MONOMER. KEGG R03231.
- 8-amino-7-oxononanoic acid zwitterion + CO(2) + holo-[acyl-carrier protein] ⇌ Pimelyl-[acyl-carrier protein] + L-alanine zwitterion in the intracellular. RXN-11484.c (EC 2.3.1.47), encoded by BCA52141_II0486. KEGG R10124.
- CO(2) + holo-[acyl-carrier protein] + 3-Ketopimeloyl-[acp] methyl ester ⇌ carboxyacetyl-[acyl-carrier protein] + Glutaryl-[acp] methyl ester in the intracellular. glutaryl-[acp]-methyl-ester:malonyl-[acyl-carrier protein] C-acyltransferase (decarboxylating) (EC 2.3.1.179, 2.3.1.41), encoded by BCA52141_I1720 or BCA52141_I0359 or BCA52141_I0361 or BCA52141_I0953. KEGG R10119.
- H(+) + NADPH + Enoylglutaryl-[acp] methyl ester ⇌ NADP(+) + Glutaryl-[acp] methyl ester in the intracellular. glutaryl-[acp]-methyl-ester:NADP+ oxidoreductase (EC 1.3.1.10), encoded by BCA52141_I1020 or BCA52141_I1721. KEGG R10118.
- H(+) + NADPH + 3-Ketoglutaryl-[acp] methyl ester ⇌ NADP(+) + 3-Hydroxyglutaryl-[acp] methyl ester in the intracellular. 3-hydroxyglutaryl-[acp]-methyl-ester:NADP+ oxidoreductase (EC 1.1.1.100), encoded by BCA52141_I0956 or BCA52141_I1948 or BCA52141_II0100 or BCA52141_II0639 or BCA52141_II1190 or BCA52141_II1552. KEGG R10116.
- H2O + Enoylglutaryl-[acp] methyl ester ⇌ 3-Hydroxyglutaryl-[acp] methyl ester in the intracellular. 3-hydroxyglutaryl-[acp]-methyl-ester hydro-lyase (EC 4.2.1.59), encoded by BCA52141_I3334. KEGG R10117.
- H(+) + NADPH + 3-Ketopimeloyl-[acp] methyl ester ⇌ NADP(+) + 3-Hydroxypimeloyl-[acp] methyl ester in the intracellular. 3-hydroxypimeloyl-[acp]-methyl-ester:NADP+ oxidoreductase (EC 1.1.1.100), encoded by BCA52141_I0956 or BCA52141_I1948 or BCA52141_II0100 or BCA52141_II0639 or BCA52141_II1190 or BCA52141_II1552. KEGG R10120.
- H2O + Enoylpimeloyl-[acp] methyl ester ⇌ 3-Hydroxypimeloyl-[acp] methyl ester in the intracellular. 3-hydroxypimeloyl-[acp]-methyl-ester hydro-lyase (EC 4.2.1.59), encoded by BCA52141_I3334. KEGG R10121.
- H(+) + NADPH + Enoylpimeloyl-[acp] methyl ester ⇌ Pimelyl-[acyl-carrier protein] methyl ester + NADP(+) in the intracellular. pimelyl-[acyl-carrier protein]-methyl-ester:NADP+ oxidoreductase (EC 1.3.1.10), encoded by BCA52141_I1020 or BCA52141_I1721. KEGG R10122.
- CO(2) + holo-[acyl-carrier protein] + 3-Ketoglutaryl-[acp] methyl ester ⇌ carboxyacetyl-[acyl-carrier protein] + Malonyl-[acp] methyl ester in the intracellular. malonyl-[acyl-carrier protein]-methyl-ester:malonyl-[acyl-carrier protein] C-acyltransferase (EC 2.3.1.179, 2.3.1.41), encoded by BCA52141_I1720 or BCA52141_I0359 or BCA52141_I0361 or BCA52141_I0953. KEGG R10115.

Genes: BCA52141_I0424, BCA52141_II0484, BCA52141_II0488, MetaCyc_GJV1_2486_MONOMER, BCA52141_II0490, MetaCyc_GJV1_2487_MONOMER, MetaCyc_GJV1_3009_MONOMER, MetaCyc_GJV1_1288_MONOMER, BCA52141_II0486, MetaCyc_GJV1_2485_MONOMER, BCA52141_I0956, BCA52141_I1948, BCA52141_II0100, BCA52141_II0639, BCA52141_II1190, BCA52141_II1552, BCA52141_I3334, BCA52141_I1020, BCA52141_I1721, BCA52141_I1720, BCA52141_I0359, BCA52141_I0361, BCA52141_I0953